akk_GCF_018847135.1 (Zhangjyfree/fast-mic-manuscript): PWY-8184
Organism: an organism or community that the file does not name
3 reactions.

reaction | equation | compartment | EC | gene rule | PMID
L-Leucine:2-oxoglutarate aminotransferase | 2-Oxoglutarate + L-Leucine ⇌ L-Glutamate + 4MOP | cytosol | 2.6.1.42 | - | -
L-Valine:2-oxoglutarate aminotransferase | 2-Oxoglutarate + L-Valine ⇌ L-Glutamate + 3-Methyl-2-oxobutanoate | cytosol | 2.6.1.42 | - | -
L-Isoleucine:2-oxoglutarate aminotransferase | 2-Oxoglutarate + L-Isoleucine ⇌ L-Glutamate + 3MOP | cytosol | 2.6.1.42 | - | -